Organism: Homo sapiens
Category: Metabolic

## Reactions
1. NADH + Dihydroxyacetone phosphate + Hydrogen Ion => NAD + Glycerol 3-phosphate; catalyst: Glycerol-3-phosphate dehydrogenase [NAD(+)], cytoplasmic (GPD1)
2. Anteisoheneicosanoyl-CoA + Glycerol 3-phosphate => Coenzyme A + LPA(a-21:0/0:0); catalyst: Glycerol-3-phosphate acyltransferase 1, mitochondrial (GPAM)
3. Isotetradecanoyl-CoA + LPA(a-21:0/0:0) => Coenzyme A + PA(a-21:0/i-14:0); catalyst: 1-acyl-sn-glycerol-3-phosphate acyltransferase alpha (AGPAT1)
4. Water + PA(a-21:0/i-14:0) => DG(a-21:0/i-14:0/0:0) + Phosphate; catalyst: Phosphatidate phosphatase LPIN1 (LPIN1)
5. Isotetradecanoyl-CoA + DG(a-21:0/i-14:0/0:0) => TG(a-21:0/i-14:0/i-14:0) + Coenzyme A; catalyst: Diacylglycerol O-acyltransferase 1 (DGAT1)

## Linked pathways
Glycolysis via Dihydroxyacetone phosphate

## Proteins
Glycerol-3-phosphate acyltransferase 1, mitochondrial (GPAM, Q9HCL2); Glycerol-3-phosphate dehydrogenase [NAD(+)], cytoplasmic (GPD1, P21695); 1-acyl-sn-glycerol-3-phosphate acyltransferase alpha (AGPAT1, Q99943); Diacylglycerol O-acyltransferase 1 (DGAT1, O75907); Phosphatidate phosphatase LPIN1 (LPIN1, Q14693)

## Metabolites
Anteisoheneicosanoyl-CoA; Coenzyme A; DG(a-21:0/i-14:0/0:0); Dihydroxyacetone phosphate; Glycerol 3-phosphate; Hydrogen Ion; Isotetradecanoyl-CoA; LPA(a-21:0/0:0); NAD; NADH; PA(a-21:0/i-14:0); Phosphate; TG(a-21:0/i-14:0/i-14:0); Water

## Summary
A triglyceride (TG, triacylglycerol, TAG, or triacylglyceride) is an ester derived from glycerol and three fatty acids. Triglycerides are the main constituents of body fat in humans and other animals, as well as vegetable fat. They are also present in the blood to enable the bidirectional transference of adipose fat and blood glucose from the liver, and are a major component of human skin oils. (Wikipedia) De novo biosynthesis of triglycerides is also known as the phosphatidic acid pathway, and it is mainly associated with the liver and adipose tissue. All membrane-localized enzymes are coloured dark green in the image. First, dihydroxyacetone phosphate (or glycerone phosphate) from glycolysis is used by the cytosolic enzyme glycerol-3-phosphate dehydrogenase [NAD(+)] to synthesize sn-glycerol 3-phosphate. Second, the mitochondrial outer membrane enzyme glycerol-3-phosphate acyltransferase esterifies an acyl-group to the sn-1 position of sn-glycerol 3-phosphate to form 1-acyl-sn-glycerol 3-phosphate (lysophosphatidic acid or LPA). The next three steps are localized to the endoplasmic reticulum membrane. The enzyme 1-acyl-sn-glycerol-3-phosphate acyltransferase converts LPA into phosphatidic acid (1,2-diacyl-sn-glycerol 3-phosphate) by esterifying an acyl-group to the sn-2 position of the glycerol backbone. Next, magnesium-dependent phosphatidate phosphatase catalyzes the conversion of phosphatidic acid into diacylglycerol. Last, the enzyme diacylglycerol O-acyltransferase synthesizes triacylglycerol from diacylglycerol and a fatty acyl-CoA.

## References
PMID 18238778, PMID 21873652, PMID 16214399, PMID 8944226, PMID 24549054, PMID 7772607, PMID 14702039, PMID 17974005

Pathway: De Novo Triacylglycerol Biosynthesis TG(a-21:0/i-14:0/i-14:0) (SMP0038464, PW039368)